A KEGG organism pathway
Organism: Porphyrobacter sp. YT40 (Prokaryotes > Bacteria > Alphaproteobacteria > Porphyrobacter)
Genes are placed on KEGG's reference pathway by orthology. The organism may not use every step.

## Reaction sequence 1
Step 1: Pyruvate => (S)-2-Acetolactate. (S)-2-Acetolactate + CO2 <=> 2 Pyruvate (R00226, EC 2.2.1.6). Catalysed by acetolactate synthase I/II/III large subunit: E2E27_08925, ilvB (E2E27_12490), E2E27_13610; acetolactate synthase I/III small subunit: ilvN (E2E27_12495).
Step 2: (S)-2-Acetolactate <=> 3-Hydroxy-3-methyl-2-oxobutanoic acid (R05071, EC 1.1.1.86). Catalysed by ketol-acid reductoisomerase: ilvC (E2E27_12500).
Step 3: 3-Hydroxy-3-methyl-2-oxobutanoic acid => (R)-2,3-Dihydroxy-3-methylbutanoate. (R)-2,3-Dihydroxy-3-methylbutanoate + NADP+ <=> 3-Hydroxy-3-methyl-2-oxobutanoic acid + NADPH + H+ (R04440, EC 1.1.1.86). Catalysed by ketol-acid reductoisomerase: ilvC.
  Alternative to steps 2-3: (S)-2-Acetolactate => (R)-2,3-Dihydroxy-3-methylbutanoate. (R)-2,3-Dihydroxy-3-methylbutanoate + NADP+ <=> (S)-2-Acetolactate + NADPH + H+ (R04439, EC 1.1.1.86). Catalysed by ketol-acid reductoisomerase: ilvC.
Step 4: (R)-2,3-Dihydroxy-3-methylbutanoate => 3-Methyl-2-oxobutanoic acid. (R)-2,3-Dihydroxy-3-methylbutanoate <=> 3-Methyl-2-oxobutanoic acid + H2O (R04441, EC 4.2.1.9). Catalysed by dihydroxy-acid dehydratase: ilvD (E2E27_10680).
Step 5: 3-Methyl-2-oxobutanoic acid <=> L-Valine. L-Valine + 2-Oxoglutarate <=> 3-Methyl-2-oxobutanoic acid + L-Glutamate (R01214, EC 2.6.1.42). Catalysed by branched-chain amino acid aminotransferase: E2E27_09335.
Step 6: New starting compound: 2-Oxobutanoate => (S)-2-Aceto-2-hydroxybutanoate. Pyruvate + 2-Oxobutanoate <=> (S)-2-Aceto-2-hydroxybutanoate + CO2 (R08648, EC 2.2.1.6). Catalysed by acetolactate synthase I/II/III large subunit: E2E27_08925, ilvB, E2E27_13610; acetolactate synthase I/III small subunit: ilvN.
Step 7: (S)-2-Aceto-2-hydroxybutanoate <=> (R)-3-Hydroxy-3-methyl-2-oxopentanoate (R05069, EC 1.1.1.86). Catalysed by ketol-acid reductoisomerase: ilvC.
Step 8: (R)-3-Hydroxy-3-methyl-2-oxopentanoate => (R)-2,3-Dihydroxy-3-methylpentanoate. (R)-2,3-Dihydroxy-3-methylpentanoate + NADP+ <=> (R)-3-Hydroxy-3-methyl-2-oxopentanoate + NADPH + H+ (R05068, EC 1.1.1.86). Catalysed by ketol-acid reductoisomerase: ilvC.
Step 9: (R)-2,3-Dihydroxy-3-methylpentanoate => (S)-3-Methyl-2-oxopentanoic acid. (R)-2,3-Dihydroxy-3-methylpentanoate <=> (S)-3-Methyl-2-oxopentanoic acid + H2O (R05070, EC 4.2.1.9). Catalysed by dihydroxy-acid dehydratase: ilvD.
Step 10: (S)-3-Methyl-2-oxopentanoic acid <=> L-Isoleucine. L-Isoleucine + 2-Oxoglutarate <=> (S)-3-Methyl-2-oxopentanoic acid + L-Glutamate (R02199, EC 2.6.1.42). Catalysed by branched-chain amino acid aminotransferase: E2E27_09335.

## Reaction sequence 2
Step 1: L-Aspartate => 4-Phospho-L-aspartate. ATP + L-Aspartate <=> ADP + 4-Phospho-L-aspartate (R00480, EC 2.7.2.4). Catalysed by aspartate kinase: E2E27_01595.
Step 2: 4-Phospho-L-aspartate => L-Aspartate 4-semialdehyde. L-Aspartate 4-semialdehyde + Orthophosphate + NADP+ <=> 4-Phospho-L-aspartate + NADPH + H+ (R02291, EC 1.2.1.11). Catalysed by aspartate-semialdehyde dehydrogenase: E2E27_10160.
Step 3: L-Aspartate 4-semialdehyde => (2S,4S)-4-Hydroxy-2,3,4,5-tetrahydrodipicolinate. L-Aspartate 4-semialdehyde + Pyruvate <=> (2S,4S)-4-Hydroxy-2,3,4,5-tetrahydrodipicolinate + H2O (R10147, EC 4.3.3.7). Catalysed by 4-hydroxy-tetrahydrodipicolinate synthase: E2E27_09825.
Step 4: (2S,4S)-4-Hydroxy-2,3,4,5-tetrahydrodipicolinate => 2,3,4,5-Tetrahydrodipicolinate. 2,3,4,5-Tetrahydrodipicolinate + NAD+ + H2O <=> (2S,4S)-4-Hydroxy-2,3,4,5-tetrahydrodipicolinate + NADH + H+ (R04198, EC 1.17.1.8). Catalysed by 4-hydroxy-tetrahydrodipicolinate reductase: E2E27_00025. Alternatively: 2,3,4,5-Tetrahydrodipicolinate + NADP+ + H2O <=> (2S,4S)-4-Hydroxy-2,3,4,5-tetrahydrodipicolinate + NADPH + H+ (R04199, EC 1.17.1.8). Catalysed by 4-hydroxy-tetrahydrodipicolinate reductase: E2E27_00025.
Step 5: 2,3,4,5-Tetrahydrodipicolinate => N-Succinyl-2-L-amino-6-oxoheptanedioate. Succinyl-CoA + 2,3,4,5-Tetrahydrodipicolinate + H2O <=> CoA + N-Succinyl-2-L-amino-6-oxoheptanedioate (R04365, EC 2.3.1.117). Catalysed by 2,3,4,5-tetrahydropyridine-2,6-dicarboxylate N-succinyltransferase: dapD (E2E27_16665).
Step 6: N-Succinyl-2-L-amino-6-oxoheptanedioate => N-Succinyl-LL-2,6-diaminoheptanedioate. N-Succinyl-LL-2,6-diaminoheptanedioate + 2-Oxoglutarate <=> N-Succinyl-2-L-amino-6-oxoheptanedioate + L-Glutamate (R04475, EC 2.6.1.17). Catalysed by acetylornithine/N-succinyldiaminopimelate aminotransferase: E2E27_02325, E2E27_04575.
Step 7: N-Succinyl-LL-2,6-diaminoheptanedioate => LL-2,6-Diaminoheptanedioate. N-Succinyl-LL-2,6-diaminoheptanedioate + H2O <=> Succinate + LL-2,6-Diaminoheptanedioate (R02734, EC 3.5.1.18). Catalysed by succinyl-diaminopimelate desuccinylase: dapE (E2E27_00060).
Step 8: LL-2,6-Diaminoheptanedioate <=> meso-2,6-Diaminoheptanedioate (R02735, EC 5.1.1.7). Catalysed by diaminopimelate epimerase: E2E27_13630.
Step 9: meso-2,6-Diaminoheptanedioate => L-Lysine. meso-2,6-Diaminoheptanedioate <=> L-Lysine + CO2 (R00451, EC 4.1.1.20). Catalysed by diaminopimelate decarboxylase: E2E27_10725, lysA (E2E27_15155).

## Reaction sequence 3
Step 1: 5-Phospho-alpha-D-ribose 1-diphosphate => 1-(5-Phospho-D-ribosyl)-ATP. 1-(5-Phospho-D-ribosyl)-ATP + Diphosphate <=> ATP + 5-Phospho-alpha-D-ribose 1-diphosphate (R01071, EC 2.4.2.17). Catalysed by ATP phosphoribosyltransferase: E2E27_14645; ATP phosphoribosyltransferase regulatory subunit: E2E27_15190.
Step 2: 1-(5-Phospho-D-ribosyl)-ATP => Phosphoribosyl-AMP. 1-(5-Phospho-D-ribosyl)-ATP + H2O <=> Phosphoribosyl-AMP + Diphosphate (R04035, EC 3.6.1.31). Catalysed by phosphoribosyl-ATP pyrophosphohydrolase: E2E27_16565.
Step 3: Phosphoribosyl-AMP => 5-(5-Phospho-D-ribosylaminoformimino)-1-(5-phosphoribosyl)-imidazole-4-carboxamide. Phosphoribosyl-AMP + H2O <=> 5-(5-Phospho-D-ribosylaminoformimino)-1-(5-phosphoribosyl)-imidazole-4-carboxamide (R04037, EC 3.5.4.19). Catalysed by phosphoribosyl-AMP cyclohydrolase: hisI (E2E27_11605).
Step 4: 5-(5-Phospho-D-ribosylaminoformimino)-1-(5-phosphoribosyl)-imidazole-4-carboxamide <=> N-(5'-Phospho-D-1'-ribulosylformimino)-5-amino-1-(5''-phospho-D-ribosyl)-4-imidazolecarboxamide (R04640, EC 5.3.1.16). Catalysed by phosphoribosylformimino-5-aminoimidazole carboxamide ribotide isomerase: hisA (E2E27_16580).
Step 5: N-(5'-Phospho-D-1'-ribulosylformimino)-5-amino-1-(5''-phospho-D-ribosyl)-4-imidazolecarboxamide => D-erythro-1-(Imidazol-4-yl)glycerol 3-phosphate. N-(5'-Phospho-D-1'-ribulosylformimino)-5-amino-1-(5''-phospho-D-ribosyl)-4-imidazolecarboxamide + L-Glutamine <=> D-erythro-1-(Imidazol-4-yl)glycerol 3-phosphate + 1-(5'-Phosphoribosyl)-5-amino-4-imidazolecarboxamide + L-Glutamate (R04558, EC 4.3.2.10). Catalysed by imidazole glycerol-phosphate synthase subunit HisF: hisF (E2E27_16570); imidazole glycerol-phosphate synthase subunit HisH: hisH (E2E27_16585).
Step 6: D-erythro-1-(Imidazol-4-yl)glycerol 3-phosphate => 3-(Imidazol-4-yl)-2-oxopropyl phosphate. D-erythro-1-(Imidazol-4-yl)glycerol 3-phosphate <=> 3-(Imidazol-4-yl)-2-oxopropyl phosphate + H2O (R03457, EC 4.2.1.19). Catalysed by imidazoleglycerol-phosphate dehydratase: hisB (E2E27_16595).
Step 7: 3-(Imidazol-4-yl)-2-oxopropyl phosphate => L-Histidinol phosphate. L-Histidinol phosphate + 2-Oxoglutarate <=> 3-(Imidazol-4-yl)-2-oxopropyl phosphate + L-Glutamate (R03243, EC 2.6.1.9). Catalysed by histidinol-phosphate aminotransferase: E2E27_00320, E2E27_00515.
Step 8: L-Histidinol phosphate => L-Histidinol. L-Histidinol phosphate + H2O <=> L-Histidinol + Orthophosphate (R03013, EC 3.1.3.15). Catalysed by histidinol-phosphatase: hisN (E2E27_04485).
Step 9: L-Histidinol => L-Histidinal. L-Histidinol + NAD+ <=> L-Histidinal + NADH + H+ (R03012, EC 1.1.1.23). Catalysed by histidinol dehydrogenase: hisD (E2E27_14650).
Step 10: L-Histidinal => L-Histidine. L-Histidinal + H2O + NAD+ <=> L-Histidine + NADH + H+ (R01163, EC 1.1.1.23). Catalysed by histidinol dehydrogenase: hisD.

## Reaction sequence 4
Step 1: Phosphoenolpyruvate + D-Erythrose 4-phosphate => 2-Dehydro-3-deoxy-D-arabino-heptonate 7-phosphate. Phosphoenolpyruvate + D-Erythrose 4-phosphate + H2O <=> 2-Dehydro-3-deoxy-D-arabino-heptonate 7-phosphate + Orthophosphate (R01826, EC 2.5.1.54). Catalysed by 3-deoxy-7-phosphoheptulonate synthase: E2E27_09140.
Step 2: 2-Dehydro-3-deoxy-D-arabino-heptonate 7-phosphate => 3-Dehydroquinate. 2-Dehydro-3-deoxy-D-arabino-heptonate 7-phosphate <=> 3-Dehydroquinate + Orthophosphate (R03083, EC 4.2.3.4). Catalysed by 3-dehydroquinate synthase: E2E27_13140.
Step 3: 3-Dehydroquinate => 3-Dehydroshikimate. 3-Dehydroquinate <=> 3-Dehydroshikimate + H2O (R03084, EC 4.2.1.10). Catalysed by 3-dehydroquinate dehydratase II: E2E27_14020.
Step 4: 3-Dehydroshikimate => Shikimate. Shikimate + NADP+ <=> 3-Dehydroshikimate + NADPH + H+ (R02413, EC 1.1.1.25). Catalysed by shikimate dehydrogenase: aroE (E2E27_03175).
Step 5: Shikimate => Shikimate 3-phosphate. ATP + Shikimate <=> ADP + Shikimate 3-phosphate (R02412, EC 2.7.1.71). Catalysed by shikimate kinase: E2E27_13135.
Step 6: Shikimate 3-phosphate => 5-O-(1-Carboxyvinyl)-3-phosphoshikimate. Phosphoenolpyruvate + Shikimate 3-phosphate <=> Orthophosphate + 5-O-(1-Carboxyvinyl)-3-phosphoshikimate (R03460, EC 2.5.1.19). Catalysed by 3-phosphoshikimate 1-carboxyvinyltransferase: aroA (E2E27_10095).
Step 7: 5-O-(1-Carboxyvinyl)-3-phosphoshikimate => Chorismate. 5-O-(1-Carboxyvinyl)-3-phosphoshikimate <=> Chorismate + Orthophosphate (R01714, EC 4.2.3.5). Catalysed by chorismate synthase: aroC (E2E27_00930).

## Reaction sequence 5
Step 1: Chorismate => Anthranilate. Chorismate + Ammonia <=> Anthranilate + Pyruvate + H2O (R00985, EC 4.1.3.27). Catalysed by anthranilate synthase component I: trpE (E2E27_11060); anthranilate synthase component II: E2E27_11045. Alternatively: Chorismate + L-Glutamine <=> Anthranilate + Pyruvate + L-Glutamate (R00986, EC 4.1.3.27). Catalysed by anthranilate synthase component I: trpE; anthranilate synthase component II: E2E27_11045.
Step 2: Anthranilate => N-(5-Phospho-D-ribosyl)anthranilate. N-(5-Phospho-D-ribosyl)anthranilate + Diphosphate <=> Anthranilate + 5-Phospho-alpha-D-ribose 1-diphosphate (R01073, EC 2.4.2.18). Catalysed by anthranilate phosphoribosyltransferase: trpD (E2E27_11040).
Step 3: N-(5-Phospho-D-ribosyl)anthranilate <=> 1-(2-Carboxyphenylamino)-1-deoxy-D-ribulose 5-phosphate (R03509, EC 5.3.1.24). Catalysed by phosphoribosylanthranilate isomerase: E2E27_09985.
Step 4: 1-(2-Carboxyphenylamino)-1-deoxy-D-ribulose 5-phosphate => Indoleglycerol phosphate. 1-(2-Carboxyphenylamino)-1-deoxy-D-ribulose 5-phosphate <=> Indoleglycerol phosphate + CO2 + H2O (R03508, EC 4.1.1.48). Catalysed by indole-3-glycerol phosphate synthase: trpC (E2E27_11035).
Step 5: Indoleglycerol phosphate => L-Tryptophan. L-Serine + Indoleglycerol phosphate <=> L-Tryptophan + D-Glyceraldehyde 3-phosphate + H2O (R02722, EC 4.2.1.20). Catalysed by tryptophan synthase alpha chain: E2E27_09970; tryptophan synthase beta chain: trpB (E2E27_09980).

## Reaction sequence 6
Step 1: Glycerone phosphate <=> D-Glyceraldehyde 3-phosphate. D-Glyceraldehyde 3-phosphate <=> Glycerone phosphate (R01015, EC 5.3.1.1). Catalysed by triosephosphate isomerase (TIM): E2E27_11070.
Step 2: D-Glyceraldehyde 3-phosphate <=> 3-Phospho-D-glyceroyl phosphate. D-Glyceraldehyde 3-phosphate + Orthophosphate + NAD+ <=> 3-Phospho-D-glyceroyl phosphate + NADH + H+ (R01061, EC 1.2.1.12). Catalysed by glyceraldehyde 3-phosphate dehydrogenase (phosphorylating): gap (E2E27_12860).
Step 3: 3-Phospho-D-glyceroyl phosphate <=> 3-Phospho-D-glycerate. ATP + 3-Phospho-D-glycerate <=> ADP + 3-Phospho-D-glyceroyl phosphate (R01512, EC 2.7.2.3). Catalysed by phosphoglycerate kinase: E2E27_12855.
Step 4: 3-Phospho-D-glycerate <=> 2-Phospho-D-glycerate. 2-Phospho-D-glycerate <=> 3-Phospho-D-glycerate (R01518, EC 5.4.2.11). Catalysed by 2,3-bisphosphoglycerate-dependent phosphoglycerate mutase: gpmA (E2E27_03655).
Step 5: 2-Phospho-D-glycerate <=> Phosphoenolpyruvate. 2-Phospho-D-glycerate <=> Phosphoenolpyruvate + H2O (R00658, EC 4.2.1.11). Catalysed by enolase 1/2/3: E2E27_12265.
Step 6: Phosphoenolpyruvate => Pyruvate. ATP + Pyruvate <=> ADP + Phosphoenolpyruvate (R00200, EC 2.7.1.40). Catalysed by pyruvate kinase: pyk (E2E27_01530).

## Reaction sequence 7
Step 1: L-Aspartate => 4-Phospho-L-aspartate. Reaction R00480 (E2E27_01595), as in step 1 of reaction sequence 2.
Step 2: 4-Phospho-L-aspartate => L-Aspartate 4-semialdehyde. Reaction R02291 (E2E27_10160), as in step 2 of reaction sequence 2.
Step 3: L-Aspartate 4-semialdehyde => L-Homoserine. L-Homoserine + NAD+ <=> L-Aspartate 4-semialdehyde + NADH + H+ (R01773, EC 1.1.1.3). Catalysed by homoserine dehydrogenase: E2E27_04070. Alternatively: L-Homoserine + NADP+ <=> L-Aspartate 4-semialdehyde + NADPH + H+ (R01775, EC 1.1.1.3). Catalysed by homoserine dehydrogenase: E2E27_04070.
Step 4: L-Homoserine => O-Phospho-L-homoserine. ATP + L-Homoserine <=> ADP + O-Phospho-L-homoserine (R01771, EC 2.7.1.39). Catalysed by homoserine kinase type II: E2E27_15800.
Step 5: O-Phospho-L-homoserine => L-Threonine. O-Phospho-L-homoserine + H2O <=> L-Threonine + Orthophosphate (R01466, EC 4.2.3.1). Catalysed by threonine synthase: E2E27_14475.

## Reaction sequence 8
Step 1: L-Glutamate => N-Acetyl-L-glutamate. Acetyl-CoA + L-Glutamate <=> CoA + N-Acetyl-L-glutamate (R00259, EC 2.3.1.1). Catalysed by glutamate N-acetyltransferase / amino-acid N-acetyltransferase: argJ (E2E27_13015).
Step 2: N-Acetyl-L-glutamate => N-Acetyl-L-glutamate 5-phosphate. ATP + N-Acetyl-L-glutamate <=> ADP + N-Acetyl-L-glutamate 5-phosphate (R02649, EC 2.7.2.8). Catalysed by acetylglutamate kinase: argB (E2E27_05285).
Step 3: N-Acetyl-L-glutamate 5-phosphate => N-Acetyl-L-glutamate 5-semialdehyde. N-Acetyl-L-glutamate 5-semialdehyde + Orthophosphate + NADP+ <=> N-Acetyl-L-glutamate 5-phosphate + NADPH + H+ (R03443, EC 1.2.1.38). Catalysed by N-acetyl-gamma-glutamyl-phosphate reductase: argC (E2E27_15685).
Step 4: N-Acetyl-L-glutamate 5-semialdehyde => N-Acetylornithine. N-Acetylornithine + 2-Oxoglutarate <=> N-Acetyl-L-glutamate 5-semialdehyde + L-Glutamate (R02283, EC 2.6.1.11). Catalysed by acetylornithine/N-succinyldiaminopimelate aminotransferase: E2E27_02325, E2E27_04575.
Step 5: N-Acetylornithine => L-Ornithine. N-Acetylornithine + L-Glutamate <=> L-Ornithine + N-Acetyl-L-glutamate (R02282, EC 2.3.1.35). Catalysed by glutamate N-acetyltransferase / amino-acid N-acetyltransferase: argJ.

## Reaction sequence 9
Step 1: D-Fructose 6-phosphate + D-Glyceraldehyde 3-phosphate <=> D-Erythrose 4-phosphate + D-Xylulose 5-phosphate (R01067, EC 2.2.1.1). Catalysed by transketolase: tkt (E2E27_12865).
Step 2: D-Erythrose 4-phosphate + D-Fructose 6-phosphate <=> Sedoheptulose 7-phosphate + D-Glyceraldehyde 3-phosphate. Sedoheptulose 7-phosphate + D-Glyceraldehyde 3-phosphate <=> D-Erythrose 4-phosphate + D-Fructose 6-phosphate (R08575, EC 2.2.1.2). Catalysed by transaldolase: fsa (E2E27_08880).
Step 3: Sedoheptulose 7-phosphate + D-Glyceraldehyde 3-phosphate <=> D-Ribose 5-phosphate + D-Xylulose 5-phosphate (R01641, EC 2.2.1.1). Catalysed by transketolase: tkt.
Step 4: D-Xylulose 5-phosphate <=> D-Ribulose 5-phosphate. D-Ribulose 5-phosphate <=> D-Xylulose 5-phosphate (R01529, EC 5.1.3.1). Catalysed by ribulose-phosphate 3-epimerase: E2E27_02765.
Step 5: D-Ribulose 5-phosphate <=> D-Ribose 5-phosphate. D-Ribose 5-phosphate <=> D-Ribulose 5-phosphate (R01056, EC 5.3.1.6). Catalysed by ribose 5-phosphate isomerase B: rpiB (E2E27_12350).

## Reaction sequence 10
Step 1: 3-Phospho-D-glycerate <=> 3-Phosphonooxypyruvate. 3-Phospho-D-glycerate + NAD+ <=> 3-Phosphonooxypyruvate + NADH + H+ (R01513, EC 1.1.1.95). Catalysed by D-3-phosphoglycerate dehydrogenase / 2-oxoglutarate reductase: E2E27_15195.
Step 2: 3-Phosphonooxypyruvate <=> O-Phospho-L-serine. O-Phospho-L-serine + 2-Oxoglutarate <=> 3-Phosphonooxypyruvate + L-Glutamate (R04173, EC 2.6.1.52). Catalysed by phosphoserine aminotransferase: E2E27_15200.
Step 3: O-Phospho-L-serine => L-Serine. O-Phospho-L-serine + H2O <=> L-Serine + Orthophosphate (R00582, EC 3.1.3.3). Catalysed by phosphoserine phosphatase: serB (E2E27_12480).

## Reaction sequence 11
Step 1: Chorismate <=> Prephenate (R01715, EC 5.4.99.5). Catalysed by chorismate mutase: E2E27_13900.
Step 2: Prephenate => Phenylpyruvate. Prephenate <=> Phenylpyruvate + H2O + CO2 (R01373, EC 4.2.1.51). Catalysed by prephenate dehydratase: E2E27_00790.
Step 3: Phenylpyruvate => L-Phenylalanine. L-Phenylalanine + 2-Oxoglutarate <=> Phenylpyruvate + L-Glutamate (R00694, EC 2.6.1.57, 2.6.1.9). Catalysed by histidinol-phosphate aminotransferase: E2E27_00320, E2E27_00515; aromatic-amino-acid transaminase: E2E27_07515.

## Reaction sequence 12
Step 1: Chorismate => Prephenate. Reaction R01715 (E2E27_13900), as in step 1 of reaction sequence 11.
Step 2: Prephenate => L-Arogenate. Oxaloacetate + L-Arogenate <=> L-Aspartate + Prephenate (R01731, EC 2.6.1.57). Catalysed by aromatic-amino-acid transaminase: E2E27_07515.
Step 3: L-Arogenate => L-Tyrosine. L-Arogenate + NAD+ <=> L-Tyrosine + CO2 + NADH + H+ (R00732, EC 1.3.1.43). Catalysed by cyclohexadieny/prephenate dehydrogenase: E2E27_00325.

## Reaction sequence 13
Step 1: Oxaloacetate + Acetyl-CoA => Citrate. Citrate + CoA <=> Acetyl-CoA + H2O + Oxaloacetate (R00351, EC 2.3.3.1). Catalysed by citrate synthase: E2E27_06175, E2E27_11005.
Step 2: Citrate => Isocitrate. Citrate <=> cis-Aconitate + H2O (R01325, EC 4.2.1.3). Catalysed by aconitate hydratase A / 2-methylisocitrate dehydratase: acnA (E2E27_00890). Then: Isocitrate <=> cis-Aconitate + H2O (R01900, EC 4.2.1.3). Catalysed by aconitate hydratase A / 2-methylisocitrate dehydratase: acnA. Alternatively: Citrate <=> Isocitrate (R01324, EC 4.2.1.3). Catalysed by aconitate hydratase A / 2-methylisocitrate dehydratase: acnA.
Step 3: Isocitrate => 2-Oxoglutarate. Isocitrate + NADP+ <=> Oxalosuccinate + NADPH + H+ (R01899, EC 1.1.1.42). Catalysed by isocitrate dehydrogenase: E2E27_09880. Then: Oxalosuccinate <=> 2-Oxoglutarate + CO2 (R00268, EC 1.1.1.42). Catalysed by isocitrate dehydrogenase: E2E27_09880. Alternatively: Isocitrate + NADP+ <=> 2-Oxoglutarate + CO2 + NADPH + H+ (R00267, EC 1.1.1.42). Catalysed by isocitrate dehydrogenase: E2E27_09880.

## Reaction sequence 14
Step 1: L-Glutamate => L-Glutamyl 5-phosphate. ATP + L-Glutamate <=> ADP + L-Glutamyl 5-phosphate (R00239, EC 2.7.2.11). Catalysed by glutamate 5-kinase: E2E27_15485.
Step 2: L-Glutamyl 5-phosphate => L-Glutamate 5-semialdehyde. L-Glutamate 5-semialdehyde + Orthophosphate + NADP+ <=> L-Glutamyl 5-phosphate + NADPH + H+ (R03313, EC 1.2.1.41). Catalysed by glutamate-5-semialdehyde dehydrogenase: E2E27_03445.
Step 3: L-Glutamate 5-semialdehyde => (S)-1-Pyrroline-5-carboxylate. L-Glutamate 5-semialdehyde <=> (S)-1-Pyrroline-5-carboxylate + H2O (R03314). Non-enzymatic.
Step 4: (S)-1-Pyrroline-5-carboxylate => L-Proline. L-Proline + NADP+ <=> (S)-1-Pyrroline-5-carboxylate + NADPH + H+ (R01251, EC 1.5.1.2). Catalysed by pyrroline-5-carboxylate reductase: E2E27_15515.

## Reaction sequence 15
Step 1: Carbamoyl phosphate + L-Ornithine => L-Citrulline. Carbamoyl phosphate + L-Ornithine <=> Orthophosphate + L-Citrulline (R01398, EC 2.1.3.3). Catalysed by ornithine carbamoyltransferase: argF (E2E27_02320).
Step 2: L-Citrulline + L-Aspartate => N-(L-Arginino)succinate. ATP + L-Citrulline + L-Aspartate <=> AMP + Diphosphate + N-(L-Arginino)succinate (R01954, EC 6.3.4.5). Catalysed by argininosuccinate synthase: E2E27_09750.
Step 3: N-(L-Arginino)succinate => L-Arginine + Fumarate. N-(L-Arginino)succinate <=> Fumarate + L-Arginine (R01086, EC 4.3.2.1). Catalysed by argininosuccinate lyase: argH (E2E27_15145).

## Reaction sequence 16
Step 1: L-Serine => O-Acetyl-L-serine. L-Serine + Acetyl-CoA <=> O-Acetyl-L-serine + CoA (R00586, EC 2.3.1.30). Catalysed by serine O-acetyltransferase: E2E27_08735.
Step 2: O-Acetyl-L-serine + Hydrogen sulfide => L-Cysteine. O-Acetyl-L-serine + Hydrogen sulfide <=> L-Cysteine + Acetate (R00897, EC 2.5.1.47). Catalysed by cysteine synthase: cysK (E2E27_11580), E2E27_15620.

## Reaction sequence 17 (genes listed for only part of it)
Step 1: L-Aspartate => 4-Phospho-L-aspartate. Reaction R00480 (E2E27_01595), as in step 1 of reaction sequence 2.
Step 2: 4-Phospho-L-aspartate => L-Aspartate 4-semialdehyde. Reaction R02291 (E2E27_10160), as in step 2 of reaction sequence 2.
Step 3: L-Aspartate 4-semialdehyde => L-Homoserine. Reaction R01773 (E2E27_04070), as in step 3 of reaction sequence 7. Alternatively: Reaction R01775 (E2E27_04070), as in step 3 of reaction sequence 7.
Step 4: L-Homoserine => O-Succinyl-L-homoserine. Succinyl-CoA + L-Homoserine <=> CoA + O-Succinyl-L-homoserine (R01777, EC 2.3.1.46). Catalysed by homoserine O-acetyltransferase/O-succinyltransferase: E2E27_00315, E2E27_11055.
Step 5: O-Succinyl-L-homoserine => L-Cystathionine. Reaction R03260. No gene is listed for this step.
Step 6: From the product of step 3: L-Homoserine => O-Phospho-L-homoserine. Reaction R01771 (E2E27_15800), as in step 4 of reaction sequence 7.
Step 7: O-Phospho-L-homoserine => L-Cystathionine. Reaction R13363. No gene is listed for this step.
Step 8: L-Cystathionine => L-Homocysteine. L-Cystathionine + H2O <=> L-Homocysteine + Ammonia + Pyruvate (R01286, EC 4.4.1.13). Catalysed by cysteine-S-conjugate beta-lyase: metC (E2E27_15440).
Step 9: L-Homocysteine => L-Methionine. 5-Methyltetrahydrofolate + L-Homocysteine <=> Tetrahydrofolate + L-Methionine (R00946, EC 2.1.1.13). Catalysed by 5-methyltetrahydrofolate--homocysteine methyltransferase: E2E27_06095, metH (E2E27_06100). Alternatively: 5-Methyltetrahydropteroyltri-L-glutamate + L-Homocysteine <=> Tetrahydropteroyltri-L-glutamate + L-Methionine (R04405, EC 2.1.1.14). Catalysed by 5-methyltetrahydropteroyltriglutamate--homocysteine methyltransferase: E2E27_06215.

## Reaction sequence 18
Step 1: Chorismate => Prephenate. Reaction R01715 (E2E27_13900), as in step 1 of reaction sequence 11.
Step 2: Prephenate => 3-(4-Hydroxyphenyl)pyruvate. Prephenate + NAD+ <=> 3-(4-Hydroxyphenyl)pyruvate + CO2 + NADH + H+ (R01728, EC 1.3.1.12). Catalysed by cyclohexadieny/prephenate dehydrogenase: E2E27_00325.
Step 3: 3-(4-Hydroxyphenyl)pyruvate => L-Tyrosine. L-Tyrosine + 2-Oxoglutarate <=> 3-(4-Hydroxyphenyl)pyruvate + L-Glutamate (R00734, EC 2.6.1.57, 2.6.1.9). Catalysed by histidinol-phosphate aminotransferase: E2E27_00320, E2E27_00515; aromatic-amino-acid transaminase: E2E27_07515.

## Reaction sequence 19 (genes listed for only part of it)
Step 1: Pyruvate => (R)-2-Methylmalate. Reaction R07399. No gene is listed for this step.
Step 2: (R)-2-Methylmalate => 2-Methylmaleate. (R)-2-Methylmalate <=> 2-Methylmaleate + H2O (R03896, EC 4.2.1.35). Catalysed by 3-isopropylmalate/(R)-2-methylmalate dehydratase large subunit: leuC (E2E27_07830); 3-isopropylmalate/(R)-2-methylmalate dehydratase small subunit: leuD (E2E27_07820).
Step 3: 2-Methylmaleate => D-erythro-3-Methylmalate. 2-Methylmaleate + H2O <=> D-erythro-3-Methylmalate (R03898, EC 4.2.1.35). Catalysed by 3-isopropylmalate/(R)-2-methylmalate dehydratase large subunit: leuC; 3-isopropylmalate/(R)-2-methylmalate dehydratase small subunit: leuD.
Step 4: D-erythro-3-Methylmalate => 2-Oxobutanoate. 2-Oxobutanoate + CO2 + NADH + H+ <=> D-erythro-3-Methylmalate + NAD+ (R00994, EC 1.1.1.85). Catalysed by 3-isopropylmalate dehydrogenase: leuB (E2E27_09370).

## Further reactions
  L-Threonine => 2-Oxobutanoate. L-Threonine <=> 2-Oxobutanoate + Ammonia (R00996, EC 4.3.1.19). Catalysed by threonine dehydratase: E2E27_13385, E2E27_15740.
  L-Methionine => S-Adenosyl-L-methionine. Orthophosphate + Diphosphate + S-Adenosyl-L-methionine <=> ATP + L-Methionine + H2O (R00177, EC 2.5.1.6). Catalysed by S-adenosylmethionine synthetase: E2E27_03785.
  D-Fructose 1,6-bisphosphate <=> D-Glyceraldehyde 3-phosphate. D-Fructose 1,6-bisphosphate <=> Glycerone phosphate + D-Glyceraldehyde 3-phosphate (R01068, EC 4.1.2.13). Catalysed by fructose-bisphosphate aldolase, class I: E2E27_12840.
  L-Arogenate => L-Phenylalanine. L-Arogenate <=> L-Phenylalanine + H2O + CO2 (R00691, EC 4.2.1.51). Catalysed by prephenate dehydratase: E2E27_00790.
  D-Ribose 5-phosphate => 5-Phospho-alpha-D-ribose 1-diphosphate. ATP + D-Ribose 5-phosphate <=> AMP + 5-Phospho-alpha-D-ribose 1-diphosphate (R01049, EC 2.7.6.1). Catalysed by ribose-phosphate pyrophosphokinase: E2E27_04475.
  3-Methyl-2-oxobutanoic acid => alpha-Isopropylmalate. alpha-Isopropylmalate + CoA <=> Acetyl-CoA + 3-Methyl-2-oxobutanoic acid + H2O (R01213, EC 2.3.3.13). Catalysed by 2-isopropylmalate synthase: leuA (E2E27_12525).
  alpha-Isopropylmalate => (2R,3S)-3-Isopropylmalate. (2R,3S)-3-Isopropylmalate <=> alpha-Isopropylmalate (R10170, EC 4.2.1.33). Catalysed by 3-isopropylmalate/(R)-2-methylmalate dehydratase large subunit: leuC; 3-isopropylmalate/(R)-2-methylmalate dehydratase small subunit: leuD.
  (2R,3S)-3-Isopropylmalate => 4-Methyl-2-oxopentanoate. (2R,3S)-3-Isopropylmalate + NAD+ <=> 4-Methyl-2-oxopentanoate + CO2 + NADH + H+ (R10052, EC 1.1.1.85). Catalysed by 3-isopropylmalate dehydrogenase: leuB.
  L-Aspartate => L-Asparagine. ATP + L-Aspartate + L-Glutamine + H2O <=> AMP + Diphosphate + L-Asparagine + L-Glutamate (R00578, EC 6.3.5.4). Catalysed by asparagine synthase (glutamine-hydrolysing): E2E27_05475, E2E27_05620, E2E27_10775.
  L-Glutamate => L-Glutamine. ATP + L-Glutamate + Ammonia <=> ADP + Orthophosphate + L-Glutamine (R00253, EC 6.3.1.2). Catalysed by glutamine synthetase: glnA (E2E27_15695).
  L-Glutamine => L-Glutamate. 2 L-Glutamate + NADP+ <=> L-Glutamine + 2-Oxoglutarate + NADPH + H+ (R00114, EC 1.4.1.13). Catalysed by glutamate synthase (NADPH) large chain: gltB (E2E27_10320); glutamate synthase (NADPH) small chain: E2E27_10325.
  L-Threonine <=> Glycine. L-Threonine <=> Glycine + Acetaldehyde (R00751, EC 4.1.2.48). Catalysed by threonine aldolase: E2E27_04280.
  Glycine <=> L-Serine. 5,10-Methylenetetrahydrofolate + Glycine + H2O <=> Tetrahydrofolate + L-Serine (R00945, EC 2.1.2.1). Catalysed by glycine hydroxymethyltransferase: E2E27_12355.
  L-Serine => Pyruvate. L-Serine <=> Pyruvate + Ammonia (R00220, EC 4.3.1.19). Catalysed by threonine dehydratase: E2E27_13385, E2E27_15740.
  (S)-1-Pyrroline-5-carboxylate => L-Proline. L-Proline + NAD+ <=> (S)-1-Pyrroline-5-carboxylate + NADH + H+ (R01248, EC 1.5.1.2). Catalysed by pyrroline-5-carboxylate reductase: E2E27_15515.
  O-Phospho-L-serine => L-Cysteine. O-Phospho-L-serine + Hydrogen sulfide <=> L-Cysteine + Orthophosphate (R07274, EC 2.5.1.47). Catalysed by cysteine synthase: cysK, E2E27_15620.
  L-Phenylalanine => L-Tyrosine. Tetrahydrobiopterin + L-Phenylalanine + Oxygen <=> Dihydrobiopterin + L-Tyrosine + H2O (R01795, EC 1.14.16.1). Catalysed by phenylalanine-4-hydroxylase: E2E27_01905.
  L-Histidinol => L-Histidine. L-Histidinol + 2 NAD+ + H2O <=> L-Histidine + 2 NADH + 2 H+ (R01158, EC 1.1.1.23). Catalysed by histidinol dehydrogenase: hisD.
  L-Leucine <=> 4-Methyl-2-oxopentanoate. L-Leucine + 2-Oxoglutarate <=> 4-Methyl-2-oxopentanoate + L-Glutamate (R01090, EC 2.6.1.42). Catalysed by branched-chain amino acid aminotransferase: E2E27_09335.

Name of this pathway: Biosynthesis of amino acids - Porphyrobacter sp. YT40
KEGG pathway pot01230
Class: Pathway map

## Modules complete in this genome
  Valine/isoleucine biosynthesis, pyruvate => valine / 2-oxobutanoate => isoleucine (M00019)
  Serine biosynthesis, glycerate-3P => serine (M00020)
  Cysteine biosynthesis, serine => cysteine (M00021)
  Shikimate pathway, phosphoenolpyruvate + erythrose-4P => chorismate (M00022)
  Tryptophan biosynthesis, chorismate => tryptophan (M00023)
  Phenylalanine biosynthesis, chorismate => phenylpyruvate => phenylalanine (M00024)
  Histidine biosynthesis, PRPP => histidine (M00026)
  Ornithine biosynthesis, glutamate => ornithine (M00028)
  Tyrosine biosynthesis, chorismate => arogenate => tyrosine (M00040)
  Citrate cycle, first carbon oxidation, oxaloacetate => 2-oxoglutarate (M00010)
  Glycolysis, core module involving three-carbon compounds (M00002)
  PRPP biosynthesis, ribose-5P => PRPP (M00005)
  Pentose phosphate pathway, non-oxidative phase, fructose-6P => ribose-5P (M00007)
  Proline biosynthesis, glutamate => proline (M00015)
  Lysine biosynthesis, succinyl-DAP pathway, aspartate => lysine (M00016)
  Threonine biosynthesis, aspartate => homoserine => threonine (M00018)
  Isoleucine biosynthesis, threonine => 2-oxobutanoate => isoleucine (M00570)
  Leucine biosynthesis, 2-oxoisovalerate => 2-oxoisocaproate (M00432)
  Arginine biosynthesis, ornithine => arginine (M00844)
